Ubiquinone and other terpenoid-quinone biosynthesis in Salmonella choleraesuis (strain SC-B67)
Subsystem of Path2Models BMID000000140449, a genome-scale metabolic model of Salmonella choleraesuis (strain SC-B67). It holds 29 reactions and 34 genes.
The model assigns no subsystems; reactions are grouped by the KEGG pathway of their KEGG reaction, so a group may be only a fragment of its pathway. Arrows are two-way because the pipeline did not curate directions.

1. 4-(2-carboxyphenyl)-4-oxobutanoyl-CoA dehydratase (cyclizing) (MNXR32993_i), EC 4.1.3.36
   H2O + 1,4-dihydroxy-2-naphthoyl-CoA(4-) ⇌ H(+) + 4-(2'-carboxyphenyl)-4-oxobutyryl-CoA  (intracellular)
   Genes: SC2307 or MetaCyc_GH9O_672_MONOMER

2. O-Succinylbenzoate:CoA ligase (AMP-forming) (MNXR33936_i), EC 6.2.1.26
   diphosphate(3-) + AMP + 4-(2'-carboxyphenyl)-4-oxobutyryl-CoA ⇌ CoA + 2-succinatobenzoate + ATP  (intracellular)
   Genes: SC2305 or MetaCyc_GH9O_674_MONOMER

3. (1R,6R)-6-hydroxy-2-succinylcyclohexa-2,4-diene-1-carboxylate hydrolyase (2-succinylbenzoate-forming) (MNXR4945_i), EC 4.2.1.113
   2-succinatobenzoate + H2O ⇌ (1R,6R)-2-(3-carboxylatopropanoyl)-6-hydroxycyclohexa-2,4-diene-1-carboxylate  (intracellular)
   Genes: SC2306 or MetaCyc_GH9O_673_MONOMER

4. 2-succinyl-6-hydroxy-2,4-cyclohexadiene-1-carboxylate synthase (MNXR57288_i), EC 4.2.99.20
   (1R,6R)-2-(3-carboxylatopropanoyl)-6-hydroxycyclohexa-2,4-diene-1-carboxylate + pyruvate ⇌ 2-succinyl-5-enolpyruvyl-6-hydroxy-3-cyclohexene-1-carboxylate  (intracellular)
   Genes: SC2308 or MetaCyc_GH9O_671_MONOMER

5. 2-succinyl-5-enolpyruvyl-6-hydroxy-3-cyclohexene-1-carboxylate synthase (MNXR57284_i), EC 2.2.1.9
   H(+) + 2-oxoglutarate + isochorismate(2-) ⇌ CO(2) + 2-succinyl-5-enolpyruvyl-6-hydroxy-3-cyclohexene-1-carboxylate  (intracellular)
   Genes: SC2309 or MetaCyc_GH9O_670_MONOMER

6. 4-hydroxy-3-polyprenylbenzoate carboxy-lyase (MNXR59754_i), EC 4.1.1.-
   H(+) + 4-Hydroxy-3-polyprenylbenzoate ⇌ CO(2) + 2-Polyprenylphenol  (intracellular)
   Genes: SC2358 or SC2851 or SC3876

7. 2-polyprenylphenol,NADPH:oxygen oxidoreductase (6-hydroxylating) (MNXR18370_i)
   H2O + NADP(+) + 2-Polyprenyl-6-hydroxyphenol ⇌ H(+) + dioxygen + 2-Polyprenylphenol + NADPH  (intracellular)
   Genes: SC3870

8. R04987 (MNXR15867_i), EC 1.14.13.-
   3-(all-trans-octaprenyl)benzene-1,2-diol + H2O + NADP(+) ⇌ H(+) + 2-octaprenylphenol + dioxygen + NADPH  (intracellular)
   Genes: SC3870 or MetaCyc_GH9O_4918_MONOMER

9. 3-octaprenyl-4-hydroxybenzoate carboxy-lyase (MNXR3978_i), EC 4.1.1.-
   H(+) + 4-hydroxy-3-octaprenylbenzoate ⇌ CO(2) + 2-octaprenylphenol  (intracellular)
   Genes: SC2358 or SC2851 or SC3876 or MetaCyc_GH9O_613_MONOMER or MetaCyc_GH9O_4925_MONOMER

10. all-trans-polyprenyl diphosphate:1,4-dihydroxy-2-naphthoate polyprenyltransferase (MNXR59899_i), EC 2.5.1.74
   1,4-dihydroxy-2-naphthoate + all-trans-Octaprenyl diphosphate ⇌ diphosphate(3-) + CO(2) + 2-Demethylmenaquinone  (intracellular)
   Genes: SC3979

11. S-adenosyl-L-methione:demethylmenaquinone methyltransferase (MNXR59755_i), EC 2.1.1.163
   H(+) + S-adenosyl-L-homocysteine + Menaquinone ⇌ S-adenosyl-L-methionine + 2-Demethylmenaquinone  (intracellular)
   Genes: SC3868

12. S-adenosyl-L-methionine:3-polyprenylcatechol 1-O-methyltransferase (MNXR18371_i), EC 2.1.1.222
   H(+) + S-adenosyl-L-homocysteine + 2-Polyprenyl-6-methoxyphenol ⇌ S-adenosyl-L-methionine + 2-Polyprenyl-6-hydroxyphenol  (intracellular)
   Genes: SC2279

13. S-adenosyl-L-methionine:3-(all-trans-octaprenyl)benzene-1,2-diol 2-O-methyltransferase (MNXR3953_i), EC 2.1.1.222, 2.1.1.64
   H(+) + 2-methoxy-6-(all-trans-octaprenyl)phenol + S-adenosyl-L-homocysteine ⇌ S-adenosyl-L-methionine + 3-(all-trans-octaprenyl)benzene-1,2-diol  (intracellular)
   Genes: SC2279 or MetaCyc_GH9O_708_MONOMER

14. R08781 (MNXR60921_i), EC 2.1.1.114, 2.1.1.64
   S-adenosyl-L-homocysteine + Ubiquinone ⇌ S-adenosyl-L-methionine + 2-Polyprenyl-3-methyl-5-hydroxy-6-methoxy-1,4-benzoquinone  (intracellular)
   Genes: SC2279

15. R08775 (MNXR60918_i), EC 1.14.13.-
   H2O + NADP(+) + 2-Polyprenyl-3-methyl-5-hydroxy-6-methoxy-1,4-benzoquinone ⇌ H(+) + dioxygen + NADPH + 2-Polyprenyl-3-methyl-6-methoxy-1,4-benzoquinone  (intracellular)
   Genes: SC0699

16. R08774 (MNXR60917_i), EC 2.1.1.201
   S-adenosyl-L-homocysteine + 2-Polyprenyl-3-methyl-6-methoxy-1,4-benzoquinone ⇌ S-adenosyl-L-methionine + 2-Polyprenyl-6-methoxy-1,4-benzoquinone  (intracellular)
   Genes: SC3868

17. R08773 (MNXR18374_i), EC 1.14.13.-
   H2O + 2-Polyprenyl-6-methoxy-1,4-benzoquinone ⇌ dioxygen + 2-Polyprenyl-6-methoxyphenol  (intracellular)
   Genes: SC2998

18. R04989 (MNXR36135_i), EC 1.14.13.-
   2-methoxy-6-(all-trans-octaprenyl)phenol + dioxygen + NADPH ⇌ 6-methoxy-2-octaprenyl-1,4-benzoquinone + H2O + NADP(+)  (intracellular)
   Genes: SC2998

19. methyltransferase (MNXR56039_i), EC 2.1.1.163, 2.1.1.201
   H(+) + S-adenosyl-L-homocysteine + 2-Octaprenyl-3-methyl-6-methoxy-1,4-benzoquinone ⇌ S-adenosyl-L-methionine + 6-methoxy-2-octaprenyl-1,4-benzoquinone  (intracellular)
   Genes: SC3868

20. R05614 (MNXR59897_i), EC 2.1.1.64
   H(+) + S-adenosyl-L-homocysteine + Ubiquinone-8 ⇌ S-adenosyl-L-methionine + 5-hydroxy-6-methoxy-3-methyl-2-octaprenyl-1,4-benzoquinone  (intracellular)
   Genes: SC2279

21. 2-Octaprenyl-3-methyl-6-methoxy-1,4-benzoquinone ,NADPH2:oxygen oxidoreductase (MNXR60025_i), EC 1.14.13.-
   H2O + NADP(+) + 5-hydroxy-6-methoxy-3-methyl-2-octaprenyl-1,4-benzoquinone ⇌ H(+) + dioxygen + NADPH + 2-Octaprenyl-3-methyl-6-methoxy-1,4-benzoquinone  (intracellular)
   Genes: SC0699

22. R06859 (MNXR60302_i), EC 2.1.1.163
   H(+) + Phylloquinone + S-adenosyl-L-homocysteine ⇌ S-adenosyl-L-methionine + demethylphylloquinone  (intracellular)
   Genes: SC3868

23. R06858 (MNXR60301_i), EC 2.5.1.-
   1,4-dihydroxy-2-naphthoate + Phytyl diphosphate ⇌ diphosphate(3-) + CO(2) + demethylphylloquinone  (intracellular)
   Genes: SC3979

24. Polyisopentenylpyrolinate:4-hydroxybenzoate nonaprenyltransferase (MNXR59756_i), EC 2.5.1.-, 2.5.1.39
   H(+) + diphosphate(3-) + 4-Hydroxy-3-polyprenylbenzoate ⇌ 4-hydroxybenzoate + all-trans-Polyprenyl diphosphate  (intracellular)
   Genes: SC4113

25. chorismate pyruvate-lyase (4-hydroxybenzoate-forming) (MNXR1161_i), EC 4.1.3.40
   4-hydroxybenzoate + pyruvate ⇌ chorismate(2-)  (intracellular)
   Genes: SC4112 or MetaCyc_GH9O_5205_MONOMER

26. chorismate hydroxymutase (MNXR3070_i), EC 5.4.4.2, 5.4.99.6
   chorismate(2-) ⇌ isochorismate(2-)  (intracellular)
   Genes: SC0626 or SC2310 or MetaCyc_GH9O_669_MONOMER or MetaCyc_GH9O_2961_MONOMER

27. all-trans-octaprenyl-diphosphate:4-hydroxybenzoate 3-octaprenyltransferase (MNXR55621_i), EC 2.5.1.-, 2.5.1.39
   4-hydroxybenzoate + all-trans-Octaprenyl diphosphate ⇌ diphosphate(3-) + 4-hydroxy-3-octaprenylbenzoate  (intracellular)
   Genes: SC4113 or MetaCyc_GH9O_5206_MONOMER

28. L-tyrosine:2-oxoglutarate aminotransferase (MNXR32524_i), EC 2.6.1.1, 2.6.1.5, 2.6.1.57, 2.6.1.9
   2-oxoglutarate + L-tyrosine zwitterion ⇌ 3-(4-hydroxyphenyl)pyruvate + L-glutamate  (intracellular)
   Genes: SC0955 or SC2083 or SC4127

29. 1,4-dihydroxy-2-naphthoyl-CoA hydrolase (MNXR9109_i), EC 3.1.2.28
   H2O + 1,4-dihydroxy-2-naphthoyl-CoA(4-) ⇌ H(+) + CoA + 1,4-dihydroxy-2-naphthoate  (intracellular)